One subsystem of 1208_or_mb1_mdr_rdr_dp_mb2_lib_bz_fix (JorgeAEP/JorgeEspejel_MasterThesis), a genome-scale metabolic model of an organism or community that the file does not name: 54 reactions and 29 genes.
The model file names no subsystems; reactions are grouped by the subsystem or pathway that their identifiers have in BiGG, VMH, KEGG or MetaCyc, so a group may be only a fragment of its pathway.

- 2 D-Alanine + ATP <-> ADP + D-Alanyl-D-alanine + H+ + Phosphate in the cytosol. D-alanine-D-alanine ligase (reversible) (EC 6.3.2.4), encoded by GJPKOK_01761.
- D-Alanyl-D-alanine + ATP + UDP-N-acetylmuramoyl-L-alanyl-D-gamma-glutamyl-meso-2,6-diaminopimelate -> ADP + H+ + Phosphate + UDP-N-acetylmuramoyl-L-alanyl-D-glutamyl-meso-2,6-diaminopimeloyl-D-alanyl-D-alanine in the cytosol. UDP-N-acetylmuramoyl-L-alanyl-D-glutamyl-meso-2,6-diaminopimeloyl-D-alanyl-D-alanine synthetase (EC 6.3.2.10), encoded by GJPKOK_02498.
- Undecaprenyl phosphate + UDP-N-acetylmuramoyl-L-alanyl-D-glutamyl-meso-2,6-diaminopimeloyl-D-alanyl-D-alanine -> Undecaprenyl-diphospho-N-acetylmuramoyl-L-alanyl-D-glutamyl-meso-2,6-diaminopimeloyl-D-alanyl-D-alanine + UMP in the cytosol. Phospho-N-acetylmuramoyl-pentapeptide-transferase (meso-2,6-diaminopimelate) (EC 2.7.8.13), encoded by GJPKOK_02497.
- UDP-N-acetyl-D-glucosamine + Undecaprenyl-diphospho-N-acetylmuramoyl-L-alanyl-D-glutamyl-meso-2,6-diaminopimeloyl-D-alanyl-D-alanine -> H+ + Undecaprenyl-diphospho-N-acetylmuramoyl-(N-acetylglucosamine)-L-ala-D-glu-meso-2,6-diaminopimeloyl-D-ala-D-ala + UDP in the cytosol. UDP-N-acetylglucosamine-N-acetylmuramyl-(pentapeptide)pyrophosphoryl-undecaprenol N-acetylglucosamine transferase (EC 2.4.1.227), encoded by GJPKOK_02494.
- ATP [cytosol] + Coenzyme A [cytosol] + Decanoate (n-C10:0) [periplasm] + H+ [periplasm] -> AMP [cytosol] + Decanoyl-CoA (n-C10:0CoA) [cytosol] + H+ [cytosol] + Diphosphate [cytosol]. Fatty-acid-CoA ligase (decanoate transport via vectoral Co-A coupling), encoded by GJPKOK_00626 or GJPKOK_02175.
- Decanoyl-CoA (n-C10:0CoA) + H2O -> Coenzyme A + Decanoate (n-C10:0) + H+ in the cytosol. Fatty-acid-CoA thioesterase (decanoate) (EC 3.1.2.2), encoded by GJPKOK_01848.
- ATP [cytosol] + Coenzyme A [cytosol] + Dodecanoate (n-C12:0) [periplasm] + H+ [periplasm] -> AMP [cytosol] + Dodecanoyl-CoA (n-C12:0CoA) [cytosol] + H+ [cytosol] + Diphosphate [cytosol]. Fatty-acid-CoA ligase (dodecanoate transport via vectoral Co-A coupling), encoded by GJPKOK_00626 or GJPKOK_02175.
- Dodecanoyl-CoA (n-C12:0CoA) + H2O -> Coenzyme A + Dodecanoate (n-C12:0) + H+ in the cytosol. Fatty-acid-CoA thioesterase (dodecanoate) (EC 3.1.2.2), encoded by GJPKOK_01848.
- Acyl carrier protein + ATP + Dodecanoate (n-C12:0) -> AMP + Dodecanoyl-ACP (n-C12:0ACP) + Diphosphate in the cytosol. Acyl-[acyl-carrier-protein] synthetase  (n-C12:0) (EC 6.2.1.), no gene assigned.
- Dodecanoyl-ACP (n-C12:0ACP) + H2O -> Acyl carrier protein + Dodecanoate (n-C12:0) + H+ in the cytosol. Fatty-acyl-ACP hydrolase (EC 3.1.2.21), encoded by GJPKOK_01225.
- Acyl carrier protein + ATP + Tetradecanoate (n-C14:0) -> AMP + Myristoyl-ACP (n-C14:0ACP) + Diphosphate in the cytosol. Acyl-[acyl-carrier-protein] synthetase (n-C14:0) (EC 6.2.1.20), no gene assigned.
- H2O + Myristoyl-ACP (n-C14:0ACP) -> Acyl carrier protein + H+ + Tetradecanoate (n-C14:0) in the cytosol. Fatty-acyl-ACP hydrolase (EC 3.1.2.14), encoded by GJPKOK_01225.
- Acyl carrier protein + ATP + Tetradecenoate (n-C14:1) -> AMP + Diphosphate + Cis-tetradec-7-enoyl-[acyl-carrier protein] (n-C14:1) in the cytosol. Acyl-[acyl-carrier-protein] synthetase  (n-C14:1) (EC 6.2.1.20), no gene assigned.
- H2O + Cis-tetradec-7-enoyl-[acyl-carrier protein] (n-C14:1) -> Acyl carrier protein + H+ + Tetradecenoate (n-C14:1) in the cytosol. Fatty-acyl-ACP hydrolase (EC 3.1.2.14), encoded by GJPKOK_01225.
- Acyl carrier protein + ATP + Hexadecanoate (n-C16:0) -> AMP + Palmitoyl-ACP (n-C16:0ACP) + Diphosphate in the cytosol. Acyl-[acyl-carrier-protein] synthetase  (n-C16:0) (EC 6.2.1.20), no gene assigned.
- H2O + Palmitoyl-ACP (n-C16:0ACP) -> Acyl carrier protein + H+ + Hexadecanoate (n-C16:0) in the cytosol. Fatty-acyl-ACP hydrolase (EC 3.1.2.14), encoded by GJPKOK_01225.
- Acyl carrier protein + ATP + Hexadecenoate (n-C16:1) -> AMP + Cis-hexadec-9-enoyl-[acyl-carrier protein] (n-C16:1) + Diphosphate in the cytosol. Acyl-[acyl-carrier-protein] synthetase  (n-C16:1), no gene assigned.
- H2O + Cis-hexadec-9-enoyl-[acyl-carrier protein] (n-C16:1) -> Acyl carrier protein + H+ + Hexadecenoate (n-C16:1) in the cytosol. Fatty-acyl-ACP hydrolase (EC 3.1.2.14), encoded by GJPKOK_01225.
- Acyl carrier protein + ATP + Octadecenoate (n-C18:1) -> AMP + Cis-octadec-11-enoyl-[acyl-carrier protein] (n-C18:1) + Diphosphate in the cytosol. Acyl-[acyl-carrier-protein] synthetase  (n-C18:1), no gene assigned.
- Acyl carrier protein + ATP + Octadecanoate (n-C18:0) -> AMP + Octadecanoyl-ACP (n-C18:0ACP) + Diphosphate in the cytosol. Acyl-[acyl-carrier-protein] synthetase  (n-C18:0) (EC 6.2.1.20), no gene assigned.
- Acyl carrier protein + ATP + Octanoate (n-C8:0) -> AMP + Octanoyl-ACP (n-C8:0ACP) + Diphosphate in the cytosol. Acyl-[acyl-carrier-protein] synthetase  (n-C8:0) (EC 6.2.1.), no gene assigned.
- H2O + Octanoyl-ACP (n-C8:0ACP) -> Acyl carrier protein + H+ + Octanoate (n-C8:0) in the cytosol. Fatty-acyl-ACP hydrolase (EC 3.1.2.21), encoded by GJPKOK_02152.
- ATP [cytosol] + Coenzyme A [cytosol] + H+ [periplasm] + Tetradecanoate (n-C14:0) [periplasm] -> AMP [cytosol] + H+ [cytosol] + Diphosphate [cytosol] + Tetradecanoyl-CoA (n-C14:0CoA) [cytosol]. Fatty-acid-CoA ligase (tetradecanoate transport via vectoral Co-A coupling), encoded by GJPKOK_00626 or GJPKOK_02175.
- H2O + Tetradecanoyl-CoA (n-C14:0CoA) -> Coenzyme A + H+ + Tetradecanoate (n-C14:0) in the cytosol. Fatty-acid-CoA thioesterase (tetradecanoate) (EC 3.1.2.2), encoded by GJPKOK_00183 or GJPKOK_01848.
- ATP [cytosol] + Coenzyme A [cytosol] + H+ [periplasm] + Tetradecenoate (n-C14:1) [periplasm] -> AMP [cytosol] + H+ [cytosol] + Diphosphate [cytosol] + Tetradecenoyl-CoA (n-C14:1CoA) [cytosol]. Fatty-acid-CoA ligase (tetradecenoate transport via vectoral Co-A coupling), encoded by GJPKOK_00626 or GJPKOK_02175.
- H2O + Tetradecenoyl-CoA (n-C14:1CoA) -> Coenzyme A + H+ + Tetradecenoate (n-C14:1) in the cytosol. Fatty-acid-CoA thioesterase (tetradecenoate), encoded by GJPKOK_01848.
- ATP [cytosol] + Coenzyme A [cytosol] + H+ [periplasm] + Hexadecanoate (n-C16:0) [periplasm] -> AMP [cytosol] + H+ [cytosol] + Palmitoyl-CoA (n-C16:0CoA) [cytosol] + Diphosphate [cytosol]. Fatty-acid-CoA ligase (hexadecanoate transport via vectoral Co-A coupling), encoded by GJPKOK_00626 or GJPKOK_02175.
- H2O + Palmitoyl-CoA (n-C16:0CoA) -> Coenzyme A + H+ + Hexadecanoate (n-C16:0) in the cytosol. Fatty-acid-CoA thioesterase (hexadecanoate) (EC 3.1.2.2, 3.1.2.22), encoded by GJPKOK_00183 or GJPKOK_01848.
- ATP [cytosol] + Coenzyme A [cytosol] + H+ [periplasm] + Hexadecenoate (n-C16:1) [periplasm] -> AMP [cytosol] + H+ [cytosol] + Hexadecenoyl-CoA (n-C16:1CoA) [cytosol] + Diphosphate [cytosol]. Fatty-acid-CoA ligase (hexadecenoate transport via vectoral Co-A coupling), encoded by GJPKOK_00626 or GJPKOK_02175.
- H2O + Hexadecenoyl-CoA (n-C16:1CoA) -> Coenzyme A + H+ + Hexadecenoate (n-C16:1) in the cytosol. Fatty-acid-CoA thioesterase (hexadecenoate), encoded by GJPKOK_00183 or GJPKOK_01848.
- ATP [cytosol] + Coenzyme A [cytosol] + H+ [periplasm] + Octadecanoate (n-C18:0) [periplasm] -> AMP [cytosol] + H+ [cytosol] + Diphosphate [cytosol] + Stearoyl-CoA (n-C18:0CoA) [cytosol]. Fatty-acid-CoA ligase (octadecanoate transport via vectoral Co-A coupling), encoded by GJPKOK_00626 or GJPKOK_02175.
- H2O + Stearoyl-CoA (n-C18:0CoA) -> Coenzyme A + H+ + Octadecanoate (n-C18:0) in the cytosol. Fatty-acid-CoA thioesterase (octadecanoate) (EC 3.1.2.2), encoded by GJPKOK_01848.
- ATP [cytosol] + Coenzyme A [cytosol] + H+ [periplasm] + Octadecenoate (n-C18:1) [periplasm] -> AMP [cytosol] + H+ [cytosol] + Octadecenoyl-CoA (n-C18:1CoA) [cytosol] + Diphosphate [cytosol]. Fatty-acid-CoA ligase (octadecenoate transport via vectoral Co-A coupling), encoded by GJPKOK_00626 or GJPKOK_02175.
- H2O + Octadecenoyl-CoA (n-C18:1CoA) -> Coenzyme A + H+ + Octadecenoate (n-C18:1) in the cytosol. Fatty-acid-CoA thioesterase (octadecenoate), encoded by GJPKOK_01848.
- ATP [cytosol] + Coenzyme A [cytosol] + H+ [periplasm] + Hexanoate (n-C6:0) [periplasm] -> AMP [cytosol] + H+ [cytosol] + Hexanoyl-CoA (n-C6:0CoA) [cytosol] + Diphosphate [cytosol]. Fatty-acid-CoA ligase (hexanoate transport via vectoral Co-A coupling), encoded by GJPKOK_00626 or GJPKOK_02175.
- H2O + Hexanoyl-CoA (n-C6:0CoA) -> Coenzyme A + H+ + Hexanoate (n-C6:0) in the cytosol. Fatty-acid-CoA thioesterase (hexanoate), encoded by GJPKOK_01848.
- ATP [cytosol] + Coenzyme A [cytosol] + H+ [periplasm] + Octanoate (n-C8:0) [periplasm] -> AMP [cytosol] + H+ [cytosol] + Octanoyl-CoA (n-C8:0CoA) [cytosol] + Diphosphate [cytosol]. Fatty-acid-CoA ligase (octanoate transport via vectoral Co-A coupling), encoded by GJPKOK_00626 or GJPKOK_02175.
- H2O + Octanoyl-CoA (n-C8:0CoA) -> Coenzyme A + H+ + Octanoate (n-C8:0) in the cytosol. Fatty-acid-CoA thioesterase (octanoate), encoded by GJPKOK_01848.
- Acetyl-CoA + D-Glucosamine 1-phosphate -> N-Acetyl-D-glucosamine 1-phosphate + Coenzyme A + H+ in the cytosol. Glucosamine-1-phosphate N-acetyltransferase (EC 2.3.1.157, 2.3.1.4), encoded by GJPKOK_00766.
- N-Acetyl-D-glucosamine 1-phosphate + H+ + UTP -> Diphosphate + UDP-N-acetyl-D-glucosamine in the cytosol. UDP-N-acetylglucosamine diphosphorylase (EC 2.7.7.23), encoded by GJPKOK_00766 or GJPKOK_02828.
- UDP-N-acetyl-D-glucosamine <-> UDP-N-acetyl-D-mannosamine in the cytosol. UDP-N-acetylglucosamine 2-epimerase (EC 5.1.3.14), no gene assigned.
- Phosphoenolpyruvate + UDP-N-acetyl-D-glucosamine -> Phosphate + UDP-N-acetyl-3-O-(1-carboxyvinyl)-D-glucosamine in the cytosol. UDP-N-acetylglucosamine 1-carboxyvinyltransferase (EC 2.5.1.7), encoded by GJPKOK_00409 or GJPKOK_01757.
- H+ + Nicotinamide adenine dinucleotide phosphate - reduced + UDP-N-acetyl-3-O-(1-carboxyvinyl)-D-glucosamine -> Nicotinamide adenine dinucleotide phosphate + UDP-N-acetylmuramate in the cytosol. UDP-N-acetylenolpyruvoylglucosamine reductase (EC 1.3.1.98), encoded by GJPKOK_01229 or GJPKOK_03214.
- L-Alanine + ATP + UDP-N-acetylmuramate -> ADP + H+ + Phosphate + UDP-N-acetylmuramoyl-L-alanine in the cytosol. UDP-N-acetylmuramoyl-L-alanine synthetase (EC 6.3.2.8), encoded by GJPKOK_02493.
- ATP + D-Glutamate + UDP-N-acetylmuramoyl-L-alanine -> ADP + H+ + Phosphate + UDP-N-acetylmuramoyl-L-alanyl-D-glutamate in the cytosol. UDP-N-acetylmuramoyl-L-alanyl-D-glutamate synthetase (EC 6.3.2.9), encoded by GJPKOK_02496.
- Meso-2,6-Diaminoheptanedioate + ATP + UDP-N-acetylmuramoyl-L-alanyl-D-glutamate -> ADP + H+ + Phosphate + UDP-N-acetylmuramoyl-L-alanyl-D-gamma-glutamyl-meso-2,6-diaminopimelate in the cytosol. UDP-N-acetylmuramoyl-L-alanyl-D-glutamyl-meso-2,6-diaminopimelate synthetase (EC 6.3.2.13), encoded by GJPKOK_02499.
- D-Glucose 1-phosphate + H+ + UTP -> Diphosphate + UDPglucose in the cytosol. UTP-glucose-1-phosphate uridylyltransferase (irreversible) (EC 2.7.7.64, 2.7.7.9), encoded by GJPKOK_01019 or GJPKOK_01391.
- D-Fructose 6-phosphate + L-Glutamine -> D-Glucosamine 6-phosphate + L-Glutamate in the cytosol. Glutamine-fructose-6-phosphate transaminase (EC 2.6.1.16), encoded by GJPKOK_01033.
- D-Glucosamine 1-phosphate <-> D-Glucosamine 6-phosphate in the cytosol. Phosphoglucosamine mutase (EC 5.4.2.10), encoded by GJPKOK_01337.
- D-Glutamate <-> L-Glutamate in the cytosol. Glutamate racemase (EC 5.1.1.3), encoded by GJPKOK_00479 or GJPKOK_01680.
- H2O + 1D-myo-Inositol 1-phosphate -> Myo-Inositol + Phosphate in the cytosol. Myo-inositol 1-phosphatase (EC 3.1.3.25), encoded by GJPKOK_01598 or GJPKOK_02757.
- H2O + Undecaprenyl diphosphate -> H+ + Phosphate + Undecaprenyl phosphate in the cytosol. Undecaprenyl-diphosphatase, encoded by GJPKOK_02119.
- GDP-D-mannose + H2O -> GMP + 2 H+ + D-Mannose 1-phosphate in the cytosol. GDP-mannose phyrophosphatase (EC 3.6.1.-, 3.6.1.21), no gene assigned.
- GDP + H+ + D-Mannose 1-phosphate -> GDP-D-mannose + Phosphate in the cytosol. Mannose-1-phosphate guanylyltransferase (GDP) (EC 2.7.7.22), encoded by GJPKOK_02921.

Subsystem: Cell Envelope Biosynthesis